Latilactobacillus_curvatus_ELA204100_testmultiplegenomes (TheMEMOLab/SalmonMicrobialGenomeAtlas_SMGA), a genome-scale metabolic model of Latilactobacillus curvatus: subsystems with one or two reactions
The model file names no subsystems; reactions are grouped by the subsystem or pathway that their identifiers have in BiGG, VMH, KEGG or MetaCyc, so a group may be only a fragment of its pathway.

- H2O + Diphosphate => 2 Phosphate + H+ in the cytosol. diphosphate phosphohydrolase (EC 3.6.1.1), encoded by Latilactobacillus_curvatus_ELA204100__testmultiplegenomes.RAST.CDS.641.
Subsystem: (aminomethyl)phosphonate degradation

- H+ + NAD+ + 2 Fe2+ <=> NADH + 2 Iron (Fe3+) in the cytosol. Fe2 plus NAD plus oxidoreductase (EC 1.16.1.7), encoded by unknown gene.
Subsystem: iron reduction and absorption

- ATP + Riboflavin <=> ADP + H+ + FMN in the cytosol. ATP riboflavin 5 phosphotransferase (EC 2.7.1.26), encoded by Latilactobacillus_curvatus_ELA204100__testmultiplegenomes.RAST.CDS.366.
- ATP + FMN => Diphosphate + FAD in the cytosol. ATP FMN adenylyltransferase (EC 2.7.7.2), encoded by Latilactobacillus_curvatus_ELA204100__testmultiplegenomes.RAST.CDS.366.
Subsystem: Riboflavin metabolism

- H2O + Pyridoxal 5'-phosphate => Phosphate + Pyridoxal in the cytosol. pyridoxal 5 phosphate phosphohydrolase (EC 3.1.3.74), encoded by Latilactobacillus_curvatus_ELA204100__testmultiplegenomes.RAST.CDS.1837.
- ATP + Pyridoxal => ADP + H+ + Pyridoxal 5'-phosphate in the cytosol. ATP pyridoxal 5 phosphotransferase (EC 2.7.1.35), encoded by unknown gene.
Subsystem: Vitamin B6 metabolism

- Pyruvate + NAD+ + CoA => CO2 + NADH + Acetyl-CoA in the cytosol. pyruvate NAD plus 2 oxidoreductase CoA acetylating (EC 1.2.1.-, 1.2.1.M10, 1.2.4.1), encoded by Latilactobacillus_curvatus_ELA204100__testmultiplegenomes.RAST.CDS.759 or Latilactobacillus_curvatus_ELA204100__testmultiplegenomes.RAST.CDS.758 or Latilactobacillus_curvatus_ELA204100__testmultiplegenomes.RAST.CDS.756 or Latilactobacillus_curvatus_ELA204100__testmultiplegenomes.RAST.CDS.757.
Subsystem: pyruvate fermentation to acetate and lactate I

- NAD+ + CoA + Acetaldehyde <=> H+ + NADH + Acetyl-CoA in the cytosol. acetaldehyde NAD plus oxidoreductase CoA acetylating (EC 1.2.1.10), encoded by (Latilactobacillus_curvatus_ELA204100__testmultiplegenomes.RAST.CDS.992 or Latilactobacillus_curvatus_ELA204100__testmultiplegenomes.RAST.CDS.593 or Latilactobacillus_curvatus_ELA204100__testmultiplegenomes.RAST.CDS.1151) or Latilactobacillus_curvatus_ELA204100__testmultiplegenomes.RAST.CDS.1151.
- 2-Oxoglutarate + L-Phenylalanine <=> L-Glutamate + Phenylpyruvate in the cytosol. L Phenylalanine 2 oxoglutarate aminotransferase (EC 2.6.1.1, 2.6.1.5, 2.6.1.57), encoded by Latilactobacillus_curvatus_ELA204100__testmultiplegenomes.RAST.CDS.240 or Latilactobacillus_curvatus_ELA204100__testmultiplegenomes.RAST.CDS.1434.
Subsystem: Phenylalanine metabolism

- Phosphate + Acetyl-CoA <=> CoA + Acetyl phosphate in the cytosol. acetyl CoA phosphate acetyltransferase (EC 2.3.1.8), encoded by Latilactobacillus_curvatus_ELA204100__testmultiplegenomes.RAST.CDS.248.
- ATP + Acetate <=> ADP + Acetyl phosphate in the cytosol. ATP acetate phosphotransferase (EC 2.7.2.1, 2.7.2.15), encoded by Latilactobacillus_curvatus_ELA204100__testmultiplegenomes.RAST.CDS.292 or Latilactobacillus_curvatus_ELA204100__testmultiplegenomes.RAST.CDS.1293 or Latilactobacillus_curvatus_ELA204100__testmultiplegenomes.RAST.CDS.1852.
Subsystem: Taurine and hypotaurine metabolism

- 2 Acetyl-CoA => CoA + Acetoacetyl-CoA in the cytosol. Acetyl CoA acetyl CoA C acetyltransferase (EC 2.3.1.9), encoded by Latilactobacillus_curvatus_ELA204100__testmultiplegenomes.RAST.CDS.111 or Latilactobacillus_curvatus_ELA204100__testmultiplegenomes.RAST.CDS.111.
Subsystem: Fatty Acid Degradation

- O2 + Hydrogen peroxide => 2 H+ + 2 Superoxide anion in the cytosol. superoxide superoxide oxidoreductase (EC 1.15.1.1), encoded by Latilactobacillus_curvatus_ELA204100__testmultiplegenomes.RAST.CDS.561.
Subsystem: superoxide radicals degradation

- UTP + D-Glucose 1-phosphate => Diphosphate + UDPglucose in the cytosol. UTP alpha D glucose 1 phosphate uridylyltransferase (EC 2.7.7.9), encoded by Latilactobacillus_curvatus_ELA204100__testmultiplegenomes.RAST.CDS.1759 or Latilactobacillus_curvatus_ELA204100__testmultiplegenomes.RAST.CDS.102.
- NADP+ + L Arabinitol <=> H+ + NADPH + L-Arabinose in the cytosol. L Arabitol NADP plus 1 oxidoreductase (EC 1.1.1.21), encoded by Latilactobacillus_curvatus_ELA204100__testmultiplegenomes.RAST.CDS.1508 or Latilactobacillus_curvatus_ELA204100__testmultiplegenomes.RAST.CDS.1260 or Latilactobacillus_curvatus_ELA204100__testmultiplegenomes.RAST.CDS.1261.
Subsystem: Pentose and glucuronate interconversions

- L-Alanine <=> D-Alanine in the cytosol. alanine racemase (EC 5.1.1.1), encoded by Latilactobacillus_curvatus_ELA204100__testmultiplegenomes.RAST.CDS.1935 or Latilactobacillus_curvatus_ELA204100__testmultiplegenomes.RAST.CDS.1210.
- ATP + 2 D-Alanine => ADP + Phosphate + H+ + D-Alanyl-D-alanine in the cytosol. D alanine D alanine ligase ADP forming (EC 6.3.2.4), encoded by Latilactobacillus_curvatus_ELA204100__testmultiplegenomes.RAST.CDS.1532.
Subsystem: D-Alanine metabolism

- NADP+ + D-Glucose 6-phosphate => H+ + NADPH + 6-phospho-D-glucono-1,5-lactone in the cytosol. D glucose 6 phosphate NADP plus 1 oxidoreductase (EC 1.1.1.363, 1.1.1.49), encoded by Latilactobacillus_curvatus_ELA204100__testmultiplegenomes.RAST.CDS.1149.
Subsystem: pentose phosphate pathway (oxidative branch) I

- ATP + Glycerol => ADP + H+ + Glycerol 3-phosphate in the cytosol. ATP glycerol 3 phosphotransferase (EC 2.7.1.30), encoded by Latilactobacillus_curvatus_ELA204100__testmultiplegenomes.RAST.CDS.927.
- NAD+ + Glycerol <=> H+ + NADH + D-Glyceraldehyde in the cytosol. Glycerol NAD plus oxidoreductase (EC 1.1.1.-, 1.1.1.1, 1.1.1.21), encoded by Latilactobacillus_curvatus_ELA204100__testmultiplegenomes.RAST.CDS.1151 or Latilactobacillus_curvatus_ELA204100__testmultiplegenomes.RAST.CDS.593 or Latilactobacillus_curvatus_ELA204100__testmultiplegenomes.RAST.CDS.992.
Subsystem: Glycerolipid metabolism

- NADPH + Propenoyl-CoA <=> NADP+ + Propanoyl-CoA in the cytosol. propanoyl CoA NADP plus 2 oxidoreductase (EC 1.3.1.-, 1.3.1.84), encoded by Latilactobacillus_curvatus_ELA204100__testmultiplegenomes.RAST.CDS.227.
Subsystem: Carbon fixation pathways in prokaryotes

- Acetyl-CoA + Propanoyl-CoA <=> CoA + 2-Methyl-3-acetoacetyl-CoA in the cytosol. acetyl CoA propanoyl CoA 2 C acetyltransferase (EC 2.3.1.16, 2.3.1.9), encoded by Latilactobacillus_curvatus_ELA204100__testmultiplegenomes.RAST.CDS.111.
Subsystem: Valine, leucine and isoleucine degradation

- Phosphoenolpyruvate + Dihydroxyacetone <=> Pyruvate + Dihydroxyacetone phosphate in the cytosol. Phosphoenolpyruvate glycerone phosphotransferase (EC 2.7.1.121), encoded by Latilactobacillus_curvatus_ELA204100__testmultiplegenomes.RAST.CDS.131 or Latilactobacillus_curvatus_ELA204100__testmultiplegenomes.RAST.CDS.1901 or Latilactobacillus_curvatus_ELA204100__testmultiplegenomes.RAST.CDS.1901 or Latilactobacillus_curvatus_ELA204100__testmultiplegenomes.RAST.CDS.1900 or Latilactobacillus_curvatus_ELA204100__testmultiplegenomes.RAST.CDS.1899.
Subsystem: glycerol degradation V

- H2O + 1D-myo-Inositol 1-phosphate => Phosphate + Myo-Inositol in the cytosol. 1D myo Inositol 1 phosphate phosphohydrolase (EC 3.1.3.25), encoded by Latilactobacillus_curvatus_ELA204100__testmultiplegenomes.RAST.CDS.754.
- H2O + 1D-myo-Inositol 4-phosphate => Phosphate + Myo-Inositol in the cytosol. 1D myo Inositol 4 phosphate phosphohydrolase (EC 3.1.3.25), encoded by Latilactobacillus_curvatus_ELA204100__testmultiplegenomes.RAST.CDS.754.
Subsystem: Inositol phosphate metabolism

- D-Ribulose 5-phosphate => D-Arabinose 5-phosphate in the cytosol. D arabinose 5 phosphate aldose ketose isomerase (EC 5.3.1.13), encoded by unknown gene.
Subsystem: superpathway of (Kdo)2-lipid A biosynthesis

- H+ + 3-Carboxy-4-methyl-2-oxopentanoate => CO2 + 4-Methyl-2-oxopentanoate in the cytosol. R01652, encoded by unknown gene.
- H+ + Pyruvate + 2-Oxobutanoate => CO2 + (S)-2-Aceto-2-hydroxybutanoate in the cytosol. pyruvate 2 oxobutanoate acetaldehydetransferase decarboxylating (EC 2.2.1.6), encoded by Latilactobacillus_curvatus_ELA204100__testmultiplegenomes.RAST.CDS.652.
Subsystem: Valine, leucine and isoleucine biosynthesis

- ATP + Sedoheptulose 7-phosphate => ADP + H+ + Sedoheptulose 1,7-bisphosphate in the cytosol. ATP Sedoheptulose 7 phosphate 1 phosphotransferase (EC 2.7.1.11), encoded by Latilactobacillus_curvatus_ELA204100__testmultiplegenomes.RAST.CDS.699.
Subsystem: sedoheptulose bisphosphate bypass

- H2O + Acetyl-CoA + Acetoacetyl-CoA => H+ + CoA + Hydroxymethylglutaryl CoA in the cytosol. acetyl CoA acetoacetyl CoA C acetyltransferase thioester hydrolysing carboxymethyl forming (EC 2.3.3.10, 4.1.3.5), encoded by Latilactobacillus_curvatus_ELA204100__testmultiplegenomes.RAST.CDS.113.
Subsystem: Synthesis and degradation of ketone bodies

- Pyruvate + L-Aspartate 4-semialdehyde => 2 H2O + H+ + 2,3-Dihydrodipicolinate in the cytosol. L Aspartate 4 semialdehyde hydro lyase adding pyruvate and cyclizing (EC 4.2.1.52), encoded by Latilactobacillus_curvatus_ELA204100__testmultiplegenomes.RAST.CDS.1436.
Subsystem: L-lysine biosynthesis I

- H2O + Isochorismate => Pyruvate + 2,3-Dihydro-2,3-dihydroxybenzoate in the cytosol. Isochorismate pyruvate hydrolase (EC 3.3.2.1), encoded by Latilactobacillus_curvatus_ELA204100__testmultiplegenomes.RAST.CDS.1318 or Latilactobacillus_curvatus_ELA204100__testmultiplegenomes.RAST.CDS.1317.
Subsystem: Biosynthesis of siderophore group nonribosomal peptides

- H+ + 2c25dho => CO2 + 5-Oxo-4,5-dihydrofuran-2-acetate in the cytosol. 4 Carboxymuconolactone carboxy lyase (EC 4.1.1.44), encoded by Latilactobacillus_curvatus_ELA204100__testmultiplegenomes.RAST.CDS.399.
Subsystem: Benzoate degradation

- 6-Amino-2-oxohexanoate => H2O + H+ + Delta1-Piperideine-2-carboxylate in the cytosol. R04175, encoded by unknown gene.
Subsystem: Lysine degradation

- 2 Amino 3 carboxymuconate semialdehyde => H2O + Quinolinate in the cytosol. R04293, encoded by unknown gene.
Subsystem: Tryptophan metabolism

- Isopentenyl diphosphate + Farnesyl diphosphate => H+ + Diphosphate + Trans,trans,cis-Geranylgeranyl diphosphate in the cytosol. Farnesyl diphosphate Isopentenyl diphosphate farnesyl cistransferase (EC 2.5.1.-), encoded by Latilactobacillus_curvatus_ELA204100__testmultiplegenomes.RAST.CDS.341.
Subsystem: rubber biosynthesis

- 2 H+ + FMN + NADPH => NADP+ + Reduced FMN in the cytosol. FMNH2 NADP plus oxidoreductase (EC 1.5.1.-, 1.5.1.29, 1.5.1.38), encoded by Latilactobacillus_curvatus_ELA204100__testmultiplegenomes.RAST.CDS.1799.
Subsystem: Butirosin and neomycin biosynthesis

- 2 H+ + cbmt => CO2 + Ammonium in the cytosol. carbamate hydro lyase (EC 3.5.1.110, 4.2.1.104), encoded by unknown gene.
Subsystem: Nitrogen metabolism

- Reduced thioredoxin + 3'-Phosphoadenylyl sulfate => H+ + Adenosine 3',5'-bisphosphate + Oxidized thioredoxin + Sulfite in the cytosol. adenosine 3 5 bisphosphate sulfite oxidized thioredoxin oxidoreductase 3 phosphoadenosine 5 phosphosulfate forming (EC 1.8.4.8), encoded by Latilactobacillus_curvatus_ELA204100__testmultiplegenomes.RAST.CDS.1814 or Latilactobacillus_curvatus_ELA204100__testmultiplegenomes.RAST.CDS.1135 or Latilactobacillus_curvatus_ELA204100__testmultiplegenomes.RAST.CDS.1273.
Subsystem: Sulfur metabolism

- Isopentenyl diphosphate + Geranylgeranyl diphosphate => H+ + Diphosphate + All trans Pentaprenyl diphosphate in the cytosol. geranylgeranyl diphosphate isopentenyl diphosphate transtransferase (EC 2.5.1.81), encoded by Latilactobacillus_curvatus_ELA204100__testmultiplegenomes.RAST.CDS.1839 or (Latilactobacillus_curvatus_ELA204100__testmultiplegenomes.RAST.CDS.1956 or Latilactobacillus_curvatus_ELA204100__testmultiplegenomes.RAST.CDS.1838).
Subsystem: ophiobolin F biosynthesis

- D-Glucose [extracellular space] + H+ [extracellular space] => H+ [cytosol] + D-Glucose [cytosol]. D glucose transport in via proton symport, encoded by Latilactobacillus_curvatus_ELA204100__testmultiplegenomes.RAST.CDS.384.
Subsystem: 1,3-propanediol biosynthesis (engineered)

- Glycerol [cytosol] <=> Glycerol [extracellular space]. RXN0 1683cemaizeexpGLYCEROL, encoded by Latilactobacillus_curvatus_ELA204100__testmultiplegenomes.RAST.CDS.418 or Latilactobacillus_curvatus_ELA204100__testmultiplegenomes.RAST.CDS.778 or Latilactobacillus_curvatus_ELA204100__testmultiplegenomes.RAST.CDS.925.
Subsystem: glycerol degradation I

- ATP + Lipoate => Diphosphate + Lipoyl-AMP(1-) in the cytosol. ATP lipoate adenylyltransferase (EC 2.7.7.63), encoded by Latilactobacillus_curvatus_ELA204100__testmultiplegenomes.RAST.CDS.600.
- ATP + Lipoate => Diphosphate + Lipoyl-AMP(1-) in the cytosol. ATP lipoate adenylyltransferase (EC 2.7.7.63), encoded by Latilactobacillus_curvatus_ELA204100__testmultiplegenomes.RAST.CDS.600.
Subsystem: Lipoic acid metabolism

- ATP + ACP + Decanoate (n-C10:0) => H+ + Diphosphate + AMP + Decanoyl-ACP (n-C10:0ACP) in the cytosol. acyl acyl carrier protein synthetase n C10 0 (EC 6.2.1.20), encoded by Latilactobacillus_curvatus_ELA204100__testmultiplegenomes.RAST.CDS.878.
Subsystem: 9-decynoate biosynthesis

- UDP-N-acetyl-D-glucosamine + Undecaprenyl phosphate <=> UMP + Undecaprenyl diphospho N-acetyl-glucosamine in the cytosol. UDP N acetyl D glucosamine undecaprenyl phosphate N acetyl D glucosamine phosphotransferase (EC 2.7.8.33), encoded by Latilactobacillus_curvatus_ELA204100__testmultiplegenomes.RAST.CDS.1039.
Subsystem: enterobacterial common antigen biosynthesis

- ADP [cytosol] + Phosphate [cytosol] + 4 H+ [extracellular space] <=> ATP [cytosol] + H2O [cytosol] + 3 H+ [cytosol]. F1 ATPase (EC 3.6.3.14, 7.1.2.2), encoded by Latilactobacillus_curvatus_ELA204100__testmultiplegenomes.RAST.CDS.454 or (Latilactobacillus_curvatus_ELA204100__testmultiplegenomes.RAST.CDS.456 and Latilactobacillus_curvatus_ELA204100__testmultiplegenomes.RAST.CDS.459 and Latilactobacillus_curvatus_ELA204100__testmultiplegenomes.RAST.CDS.457 and Latilactobacillus_curvatus_ELA204100__testmultiplegenomes.RAST.CDS.460 and Latilactobacillus_curvatus_ELA204100__testmultiplegenomes.RAST.CDS.458) or Latilactobacillus_curvatus_ELA204100__testmultiplegenomes.RAST.CDS.453.
Subsystem: ATP biosynthesis

- 1,4-Dihydroxy-2-naphthoate + All-trans-Octaprenyl diphosphate => Diphosphate + CO2 + 2-Demethylmenaquinol 8 in the cytosol. 1 4 dihydroxy 2 naphthoate octaprenyltransferase (EC 2.5.1.74), encoded by unknown gene.
Subsystem: superpathway of chorismate metabolism

- Glycerol 3-phosphate + Ubiquinone-8 => Dihydroxyacetone phosphate + Ubiquinol-8 in the cytosol. sn glycerol 3 phosphate ubiquinone 8 oxidoreductase (EC 1.1.5.3, 1.1.99.5), encoded by Latilactobacillus_curvatus_ELA204100__testmultiplegenomes.RAST.CDS.926.
- Glycerol 3-phosphate + 2-Demethylmenaquinone 8 => Dihydroxyacetone phosphate + 2-Demethylmenaquinol 8 in the cytosol. anaerobic glycerol 3 phosphate dehydrogenase (EC 1.1.5.3, 1.1.99.5), encoded by Latilactobacillus_curvatus_ELA204100__testmultiplegenomes.RAST.CDS.926.
Subsystem: glycerol-3-phosphate to cytochrome bo oxidase electron transfer

- 3 H+ + ADP-L-glycero-D-manno-heptose + KDO(2)-lipid (A) => ADP + Heptosyl-kdo2-lipidA in the cytosol. RXN0 5118c (EC 2.4.-.-), encoded by unknown gene.
- ADP-L-glycero-D-manno-heptose + Heptosyl-kdo2-lipidA => ADP + Heptosyl-heptosyl-kdo2-lipidA in the cytosol. RXN0 5061c (EC 2.-.-.-), encoded by unknown gene.
Subsystem: Lipid A-core biosynthesis (E. coli K-12)

- D-Lactate + Ubiquinone-8 => Pyruvate + Ubiquinol-8 in the cytosol. DLACTDEHYDROGFAD RXNcmetaexpCPD 9956 (EC 1.1.-.-, 1.1.2.4, 1.1.5.-), encoded by Latilactobacillus_curvatus_ELA204100__testmultiplegenomes.RAST.CDS.356.
Subsystem: superpathway of methylglyoxal degradation

- H+ + NADH + Ubiquinone-8 => NAD+ + Ubiquinol-8 in the cytosol. dihydronicotinamide adenine dinucleotide coenzyme Q reductase (EC 1.6.5.2, 1.6.5.3, 1.6.5.9), encoded by Latilactobacillus_curvatus_ELA204100__testmultiplegenomes.RAST.CDS.200 or (Latilactobacillus_curvatus_ELA204100__testmultiplegenomes.RAST.CDS.1823 or Latilactobacillus_curvatus_ELA204100__testmultiplegenomes.RAST.CDS.1278).
Subsystem: aerobic respiration I (cytochrome c)

- NAD+ + 6-Phospho-D-gluconate => CO2 + NADH + D-Ribulose 5-phosphate in the cytosol. RXN 3341c (EC 1.1.1.343, 1.1.1.44), encoded by Latilactobacillus_curvatus_ELA204100__testmultiplegenomes.RAST.CDS.1203 or Latilactobacillus_curvatus_ELA204100__testmultiplegenomes.RAST.CDS.210.
Subsystem: heterolactic fermentation

- H+ + alac_S => CO2 + actn_R in the cytosol. S 2 Hydroxy 2 methyl 3 oxobutanoate carboxy lyase (EC 4.1.1.5), encoded by Latilactobacillus_curvatus_ELA204100__testmultiplegenomes.RAST.CDS.651.
Subsystem: Butanoate metabolism

- 2 H+ + 2-Methyl-4-amino-5-hydroxymethylpyrimidine diphosphate + 2-[(2R,5Z)-2-Carboxy-4-methylthiazol-5(2H)-ylidene]ethyl phosphate => Diphosphate + CO2 + Thiamin monophosphate in the cytosol. thiamin phosphate synthase (EC 2.5.1.3), encoded by Latilactobacillus_curvatus_ELA204100__testmultiplegenomes.RAST.CDS.1540.
Subsystem: thiamine diphosphate biosynthesis I (E. coli)

- Hydrogen peroxide + 6-Amino-2-oxohexanoate => H2O + CO2 + 5-Aminopentanoate in the cytosol. RXN 8243c, encoded by unknown gene.
Subsystem: L-lysine degradation VII

- H2O + 2 Oxidized ferredoxin + Formyl-methanofurans <=> H+ + CO2 + 2 Reduced ferredoxin + Methanofurans in the cytosol. R_rxn46184 (EC 1.2.7.12), encoded by Latilactobacillus_curvatus_ELA204100__testmultiplegenomes.RAST.CDS.1024 or Latilactobacillus_curvatus_ELA204100__testmultiplegenomes.RAST.CDS.1023.
Subsystem: methanogenesis from H2 and CO2